One subsystem of pairedModel_I3M17_Kbase.sbml_C1R06_Kbase (ashi198/FBA_analysis), a genome-scale metabolic model of an organism or community that the file does not name: 236 reactions (part 2 of 2).
The model file names no subsystems; reactions are grouped by the subsystem or pathway that their identifiers have in BiGG, VMH, KEGG or MetaCyc, so a group may be only a fragment of its pathway.

- H plus [extracellular space] + Allantoin [extracellular space] ⇌ H plus [cytosol_0] + Allantoin [cytosol_0]. allantoin transport in via proton symport, no gene assigned. PROTEIN_ASSOCIATION:C1R06.fsa_assembly.RAST.CDS.2121
- H plus [extracellular space] + D Alanine [extracellular space] ⇌ H plus [cytosol_0] + D Alanine [cytosol_0]. D alanine transport via proton symport, no gene assigned. PROTEIN_ASSOCIATION:C1R06.fsa_assembly.RAST.CDS.348
- H plus [extracellular space] + Cytosine [extracellular space] ⇌ H plus [cytosol_0] + Cytosine [cytosol_0]. TRANS RXN 199ce, no gene assigned. PROTEIN_ASSOCIATION:(C1R06.fsa_assembly.RAST.CDS.3122 or C1R06.fsa_assembly.RAST.CDS.2121)
- H plus [extracellular space] + Thiamin [extracellular space] ⇌ H plus [cytosol_0] + Thiamin [cytosol_0]. Thiamine transporter, no gene assigned. PROTEIN_ASSOCIATION:C1R06.fsa_assembly.RAST.CDS.2121
- H plus [extracellular space] + Acetoacetate [extracellular space] ⇌ H plus [cytosol_0] + Acetoacetate [cytosol_0]. acetoacetate transport via proton symport, no gene assigned. PROTEIN_ASSOCIATION:C1R06.fsa_assembly.RAST.CDS.371
- H plus [extracellular space] + Butyrate [extracellular space] ⇌ H plus [cytosol_0] + Butyrate [cytosol_0]. Butyrate transport via proton symport reversible, no gene assigned. PROTEIN_ASSOCIATION:C1R06.fsa_assembly.RAST.CDS.371
- H plus [cytosol_0] + Phosphate [cytosol_0] → H plus [extracellular space] + Phosphate [extracellular space]. Inorganic phosphate transporter, no gene assigned. PROTEIN_ASSOCIATION:(C1R06.fsa_assembly.RAST.CDS.1945 or C1R06.fsa_assembly.RAST.CDS.818)
- H plus [extracellular space] + K plus [extracellular space] + Zn2 plus [cytosol_0] ⇌ H plus [cytosol_0] + K plus [cytosol_0] + Zn2 plus [extracellular space]. ZN2t4, no gene assigned. PROTEIN_ASSOCIATION:(C1R06.fsa_assembly.RAST.CDS.2985 or C1R06.fsa_assembly.RAST.CDS.422)
- ATP [cytosol_0] + H2O [cytosol_0] + Zn2 plus [extracellular space] → H plus [cytosol_0] + ADP [cytosol_0] + Phosphate [cytosol_0] + Zn2 plus [cytosol_0]. zinc transport via ABC system, no gene assigned. PROTEIN_ASSOCIATION:(C1R06.fsa_assembly.RAST.CDS.2516 or C1R06.fsa_assembly.RAST.CDS.2515)
- H plus [extracellular space] + Guanosine [extracellular space] ⇌ H plus [cytosol_0] + Guanosine [cytosol_0]. TRANS RXNBWI 115572cemaizeexpGUANOSINE, no gene assigned. PROTEIN_ASSOCIATION:C1R06.fsa_assembly.RAST.CDS.736
- H plus [extracellular space] + 2 Oxoglutarate [extracellular space] ⇌ H plus [cytosol_0] + 2 Oxoglutarate [cytosol_0]. Transport of a ketoglutarate extracellular, no gene assigned. PROTEIN_ASSOCIATION:C1R06.fsa_assembly.RAST.CDS.829
- H plus [extracellular space] + Cd2 plus [cytosol_0] + K plus [extracellular space] ⇌ H plus [cytosol_0] + Cd2 plus [extracellular space] + K plus [cytosol_0]. cadminum transport out via antiport, no gene assigned. PROTEIN_ASSOCIATION:(C1R06.fsa_assembly.RAST.CDS.422 or C1R06.fsa_assembly.RAST.CDS.2985)
- H plus [extracellular space] + L Glutamate [extracellular space] ⇌ H plus [cytosol_0] + L Glutamate [cytosol_0]. TRANS RXNBWI 115637cemaizeexpGLT, no gene assigned. PROTEIN_ASSOCIATION:C1R06.fsa_assembly.RAST.CDS.1604
- Na plus [extracellular space] + L Glutamate [extracellular space] ⇌ L Glutamate [cytosol_0] + Na plus [cytosol_0]. Na plus glutamate symport, no gene assigned. PROTEIN_ASSOCIATION:C1R06.fsa_assembly.RAST.CDS.1604
- Na plus [extracellular space] + L Malate [extracellular space] ⇌ L Malate [cytosol_0] + Na plus [cytosol_0]. Na plus malate symporter, no gene assigned. PROTEIN_ASSOCIATION:C1R06.fsa_assembly.RAST.CDS.829
- H plus [extracellular space] + L Malate [extracellular space] ⇌ H plus [cytosol_0] + L Malate [cytosol_0]. Maltose permease MAL31, no gene assigned. PROTEIN_ASSOCIATION:C1R06.fsa_assembly.RAST.CDS.829
- H plus [extracellular space] + Sulfate [extracellular space] ⇌ H plus [cytosol_0] + Sulfate [cytosol_0]. sulfate transport in via proton symport, no gene assigned. PROTEIN_ASSOCIATION:(C1R06.fsa_assembly.RAST.CDS.2046 or C1R06.fsa_assembly.RAST.CDS.324 or C1R06.fsa_assembly.RAST.CDS.675 or C1R06.fsa_assembly.RAST.CDS.2550)
- H plus [extracellular space] + Choline [extracellular space] ⇌ H plus [cytosol_0] + Choline [cytosol_0]. TRANS RXN 99cp, no gene assigned. PROTEIN_ASSOCIATION:(C1R06.fsa_assembly.RAST.CDS.2365 or C1R06.fsa_assembly.RAST.CDS.3771 or C1R06.fsa_assembly.RAST.CDS.3379 or C1R06.fsa_assembly.RAST.CDS.3470 or C1R06.fsa_assembly.RAST.CDS.4081)
- H plus [extracellular space] + Uracil [extracellular space] ⇌ H plus [cytosol_0] + Uracil [cytosol_0]. Uracil permease, no gene assigned. PROTEIN_ASSOCIATION:(C1R06.fsa_assembly.RAST.CDS.2121 or C1R06.fsa_assembly.RAST.CDS.3898 or C1R06.fsa_assembly.RAST.CDS.3898)
- H plus [extracellular space] + L Lysine [cytosol_0] ⇌ H plus [cytosol_0] + L Lysine [extracellular space]. L lysine transport out via proton antiport reversible, no gene assigned. PROTEIN_ASSOCIATION:(C1R06.fsa_assembly.RAST.CDS.1731 or C1R06.fsa_assembly.RAST.CDS.2938 or C1R06.fsa_assembly.RAST.CDS.3130)
- ATP [cytosol_0] + H2O [cytosol_0] + L Lysine [extracellular space] → H plus [cytosol_0] + ADP [cytosol_0] + Phosphate [cytosol_0] + L Lysine [cytosol_0]. ATP phosphohydrolase polar amino acid importing, no gene assigned. PROTEIN_ASSOCIATION:C1R06.fsa_assembly.RAST.CDS.931
- H plus [extracellular space] + Adenine [extracellular space] ⇌ H plus [cytosol_0] + Adenine [cytosol_0]. TRANS RXN 198ce, no gene assigned. PROTEIN_ASSOCIATION:C1R06.fsa_assembly.RAST.CDS.736
- 2 H plus [extracellular space] + Li plus [cytosol_0] ⇌ 2 H plus [cytosol_0] + Li plus [extracellular space]. Li plus proton antiport, no gene assigned. PROTEIN_ASSOCIATION:(C1R06.fsa_assembly.RAST.CDS.2844 or C1R06.fsa_assembly.RAST.CDS.2527)
- H plus [extracellular space] + L Tryptophan [extracellular space] ⇌ H plus [cytosol_0] + L Tryptophan [cytosol_0]. TRANS RXNBWI 115637cemaizeexpTRP, no gene assigned. PROTEIN_ASSOCIATION:Unknown
- H plus [extracellular space] + L Tyrosine [extracellular space] ⇌ H plus [cytosol_0] + L Tyrosine [cytosol_0]. TRANS RXNBWI 115637cemaizeexpTYR, no gene assigned. PROTEIN_ASSOCIATION:Unknown
- H plus [extracellular space] + L Histidine [extracellular space] ⇌ H plus [cytosol_0] + L Histidine [cytosol_0]. TRANS RXNBWI 115637cemaizeexpHIS, no gene assigned. PROTEIN_ASSOCIATION:Unknown
- H plus [extracellular space] + L Asparagine [extracellular space] ⇌ H plus [cytosol_0] + L Asparagine [cytosol_0]. TRANS RXNBWI 115637cemaizeexpASN, no gene assigned. PROTEIN_ASSOCIATION:Unknown
- H plus [extracellular space] + L Leucine [extracellular space] ⇌ H plus [cytosol_0] + L Leucine [cytosol_0]. TRANS RXNBWI 115637cemaizeexpLEU, no gene assigned. PROTEIN_ASSOCIATION:Unknown
- H plus [extracellular space] + L Phenylalanine [extracellular space] ⇌ H plus [cytosol_0] + L Phenylalanine [cytosol_0]. TRANS RXNBWI 115637cemaizeexpPHE, no gene assigned. PROTEIN_ASSOCIATION:Unknown
- H plus [extracellular space] + PAN [extracellular space] ⇌ H plus [cytosol_0] + PAN [cytosol_0]. Pantothenate reversible transport via proton symport, no gene assigned. PROTEIN_ASSOCIATION:Unknown
- H plus [extracellular space] + L Serine [extracellular space] ⇌ H plus [cytosol_0] + L Serine [cytosol_0]. TRANS RXNBWI 115637cemaizeexpSER, no gene assigned. PROTEIN_ASSOCIATION:Unknown
- H plus [extracellular space] + L Threonine [extracellular space] ⇌ H plus [cytosol_0] + L Threonine [cytosol_0]. TRANS RXNBWI 115637cemaizeexpTHR, no gene assigned. PROTEIN_ASSOCIATION:Unknown
- H plus [extracellular space] + L Cysteine [extracellular space] ⇌ H plus [cytosol_0] + L Cysteine [cytosol_0]. TRANS RXNBWI 115637cemaizeexpCYS, no gene assigned. PROTEIN_ASSOCIATION:Unknown
- H plus [extracellular space] + Putrescine [extracellular space] ⇌ H plus [cytosol_0] + Putrescine [cytosol_0]. Transport of putrescine extracellular, no gene assigned. PROTEIN_ASSOCIATION:Unknown
- H plus [extracellular space] + L Arginine [extracellular space] ⇌ H plus [cytosol_0] + L Arginine [cytosol_0]. TRANS RXNBWI 115637cemaizeexpARG, no gene assigned. PROTEIN_ASSOCIATION:Unknown
- Ornithine [cytosol_0] + L Arginine [extracellular space] ⇌ Ornithine [extracellular space] + L Arginine [cytosol_0]. arginineornithine antiporter periplasm, no gene assigned. PROTEIN_ASSOCIATION:(C1R06.fsa_assembly.RAST.CDS.2923 or C1R06.fsa_assembly.RAST.CDS.1106)
- ATP [cytosol_0] + H2O [cytosol_0] + Ornithine [extracellular space] → H plus [cytosol_0] + ADP [cytosol_0] + Phosphate [cytosol_0] + Ornithine [cytosol_0]. ornithine transport via ABC system, no gene assigned. PROTEIN_ASSOCIATION:C1R06.fsa_assembly.RAST.CDS.931
- H plus [extracellular space] + L Glutamine [extracellular space] ⇌ H plus [cytosol_0] + L Glutamine [cytosol_0]. TRANS RXNBWI 115637cemaizeexpGLN, no gene assigned. PROTEIN_ASSOCIATION:Unknown
- H plus [extracellular space] + L Valine [extracellular space] ⇌ H plus [cytosol_0] + L Valine [cytosol_0]. TRANS RXNBWI 115637cemaizeexpVAL, no gene assigned. PROTEIN_ASSOCIATION:Unknown
- H plus [extracellular space] + Riboflavin [extracellular space] ⇌ H plus [cytosol_0] + Riboflavin [cytosol_0]. riboflavin transport in via proton symport, no gene assigned. PROTEIN_ASSOCIATION:Unknown
- H plus [extracellular space] + L Methionine [extracellular space] ⇌ H plus [cytosol_0] + L Methionine [cytosol_0]. TRANS RXNBWI 115637cemaizeexpMET, no gene assigned. PROTEIN_ASSOCIATION:Unknown
- H plus [extracellular space] + L Isoleucine [extracellular space] ⇌ H plus [cytosol_0] + L Isoleucine [cytosol_0]. TRANS RXNBWI 115637cemaizeexpILE, no gene assigned. PROTEIN_ASSOCIATION:Unknown
- H plus [extracellular space] + Glycine [extracellular space] ⇌ H plus [cytosol_0] + Glycine [cytosol_0]. TRANS RXNBWI 115637cemaizeexpGLY, no gene assigned. PROTEIN_ASSOCIATION:Unknown
- H plus [extracellular space] + BIOT [extracellular space] ⇌ H plus [cytosol_0] + BIOT [cytosol_0]. Biotin uptake, no gene assigned. PROTEIN_ASSOCIATION:Unknown
- H plus [extracellular space] + S Adenosyl L methionine [extracellular space] ⇌ H plus [cytosol_0] + S Adenosyl L methionine [cytosol_0]. S adenosylmethionine permease SAM3, no gene assigned. PROTEIN_ASSOCIATION:Unknown
- H plus [extracellular space] + Spermidine [cytosol_0] ⇌ H plus [cytosol_0] + Spermidine [extracellular space]. spermidine transport in via proton antiport, no gene assigned. PROTEIN_ASSOCIATION:Unknown
- H plus [extracellular space] + Folate [extracellular space] ⇌ H plus [cytosol_0] + Folate [cytosol_0]. folate transport via proton simport, no gene assigned. PROTEIN_ASSOCIATION:Unknown
- ATP [cytosol_0] + H2O [cytosol_0] + Spermidine [extracellular space] → H plus [cytosol_0] + ADP [cytosol_0] + Phosphate [cytosol_0] + Spermidine [cytosol_0]. spermidine transport via ABC system, no gene assigned. PROTEIN_ASSOCIATION:((C1R06.fsa_assembly.RAST.CDS.3151 and C1R06.fsa_assembly.RAST.CDS.3153 and C1R06.fsa_assembly.RAST.CDS.3152) or (C1R06.fsa_assembly.RAST.CDS.234 or C1R06.fsa_assembly.RAST.CDS.3340) or (C1R06.fsa_assembly.RAST.CDS.2454 or C1R06.fsa_assembly.RAST.CDS.3341 or C1R06.fsa_assembly.RAST.CDS.235) or C1R06.fsa_assembly.RAST.CDS.232 or (C1R06.fsa_assembly.RAST.CDS.233 or C1R06.fsa_assembly.RAST.CDS.3338))
- H plus [extracellular space] + Mn2 plus [extracellular space] → H plus [cytosol_0] + Mn2 plus [cytosol_0]. manganese transport in via proton symport, no gene assigned. PROTEIN_ASSOCIATION:Unknown
- Phosphoenolpyruvate [cytosol_0] + D Glucose [extracellular space] → Pyruvate [cytosol_0] + D glucose 6 phosphate [cytosol_0]. D glucose transport via PEP Pyr PTS, no gene assigned. PROTEIN_ASSOCIATION:C1R06.fsa_assembly.RAST.CDS.2040
- Phosphoenolpyruvate [cytosol_0] + Salicin [extracellular space] ⇌ Pyruvate [cytosol_0] + Salicin 6P [cytosol_0]. salicin transport via PEP Pyr PTS, no gene assigned. PROTEIN_ASSOCIATION:C1R06.fsa_assembly.RAST.CDS.2040
- Phosphoenolpyruvate [cytosol_0] + GLUM [extracellular space] ⇌ Pyruvate [cytosol_0] + D Glucosamine phosphate [cytosol_0]. D glucosamine transport via PEP Pyr PTS, no gene assigned. PROTEIN_ASSOCIATION:C1R06.fsa_assembly.RAST.CDS.2040
- Phosphoenolpyruvate [cytosol_0] + D Fructose [extracellular space] ⇌ Pyruvate [cytosol_0] + D fructose 1 phosphate [cytosol_0]. D fructose transport via PEP Pyr PTS, no gene assigned. PROTEIN_ASSOCIATION:C1R06.fsa_assembly.RAST.CDS.2040
- Phosphoenolpyruvate [cytosol_0] + D Mannitol [extracellular space] ⇌ Pyruvate [cytosol_0] + D mannitol 1 phosphate [cytosol_0]. mannitol transport via PEP Pyr PTS, no gene assigned. PROTEIN_ASSOCIATION:C1R06.fsa_assembly.RAST.CDS.2040
- Phosphoenolpyruvate [cytosol_0] + Maltose [extracellular space] ⇌ Pyruvate [cytosol_0] + maltose 6 phosphate [cytosol_0]. maltose transport via PEP Pyr PTS, no gene assigned. PROTEIN_ASSOCIATION:C1R06.fsa_assembly.RAST.CDS.2040
- Phosphoenolpyruvate [cytosol_0] + Sucrose [extracellular space] ⇌ Pyruvate [cytosol_0] + 6 Phosphosucrose [cytosol_0]. sucrose transport via PEP Pyr PTS, no gene assigned. PROTEIN_ASSOCIATION:C1R06.fsa_assembly.RAST.CDS.2040
- Phosphoenolpyruvate [cytosol_0] + Dulcose [extracellular space] ⇌ Pyruvate [cytosol_0] + Galactitol 1 phosphate [cytosol_0]. Galactitol transport via PEP Pyr PTS, no gene assigned. PROTEIN_ASSOCIATION:C1R06.fsa_assembly.RAST.CDS.2040
- Phosphoenolpyruvate [cytosol_0] + N Acetyl D glucosamine [extracellular space] ⇌ Pyruvate [cytosol_0] + N Acetyl D glucosamine 6 phosphate [cytosol_0]. N Acetyl D glucosamine transport via PEP Pyr PTS, no gene assigned. PROTEIN_ASSOCIATION:C1R06.fsa_assembly.RAST.CDS.2040
- Phosphoenolpyruvate [cytosol_0] + Ursin [extracellular space] ⇌ Pyruvate [cytosol_0] + Arbutin 6P [cytosol_0]. arbutin transport via PEP Pyr PTS, no gene assigned. PROTEIN_ASSOCIATION:C1R06.fsa_assembly.RAST.CDS.2040
- Phosphoenolpyruvate [cytosol_0] + Sorbitol [extracellular space] ⇌ Pyruvate [cytosol_0] + Sorbitol 6 phosphate [cytosol_0]. D sorbitol transport via PEP Pyr PTS periplasm, no gene assigned. PROTEIN_ASSOCIATION:C1R06.fsa_assembly.RAST.CDS.2040
- Phosphoenolpyruvate [cytosol_0] + D Mannose [extracellular space] ⇌ Pyruvate [cytosol_0] + D mannose 6 phosphate [cytosol_0]. D mannose transport via PEP Pyr PTS, no gene assigned. PROTEIN_ASSOCIATION:C1R06.fsa_assembly.RAST.CDS.2040
- Phosphoenolpyruvate [cytosol_0] + TRHL [extracellular space] ⇌ Pyruvate [cytosol_0] + Trehalose 6 phosphate [cytosol_0]. trehalose transport via PEP Pyr PTS, no gene assigned. PROTEIN_ASSOCIATION:C1R06.fsa_assembly.RAST.CDS.2040
- 3 Na plus [extracellular space] + Phosphate [extracellular space] → Phosphate [cytosol_0] + 3 Na plus [cytosol_0]. phosphate transport inout via three Na plus symporter, no gene assigned. PROTEIN_ASSOCIATION:C1R06.fsa_assembly.RAST.CDS.1295
- O2 [extracellular space] → O2 [cytosol_0]. TRANS RXNAVI 26568ce, no gene assigned. PROTEIN_ASSOCIATION:Unknown
- CO2 [extracellular space] ⇌ CO2 [cytosol_0]. CO2 transporter via diffusion, no gene assigned. PROTEIN_ASSOCIATION:Unknown
- ATP [cytosol_0] + H2O [cytosol_0] + Pb [cytosol_0] → H plus [cytosol_0] + ADP [cytosol_0] + Phosphate [cytosol_0] + Pb [extracellular space]. Lead Pb plus 2 ABC transporter, no gene assigned. PROTEIN_ASSOCIATION:(C1R06.fsa_assembly.RAST.CDS.2274 or C1R06.fsa_assembly.RAST.CDS.2528)
- ATP [cytosol_0] + H2O [cytosol_0] + Cd2 plus [cytosol_0] → H plus [cytosol_0] + ADP [cytosol_0] + Phosphate [cytosol_0] + Cd2 plus [extracellular space]. Cadmium translocating P type ATPase, no gene assigned. PROTEIN_ASSOCIATION:(C1R06.fsa_assembly.RAST.CDS.2274 or C1R06.fsa_assembly.RAST.CDS.2528)
- ATP [cytosol_0] + H2O [cytosol_0] + Cbl [extracellular space] → H plus [cytosol_0] + ADP [cytosol_0] + Phosphate [cytosol_0] + Cbl [cytosol_0]. ABC 5 RXNcp, no gene assigned. PROTEIN_ASSOCIATION:(C1R06.fsa_assembly.RAST.CDS.2394 or C1R06.fsa_assembly.RAST.CDS.2397)
- ATP [cytosol_0] + H2O [cytosol_0] + Glycerol 3 phosphate [extracellular space] → H plus [cytosol_0] + ADP [cytosol_0] + Phosphate [cytosol_0] + Glycerol 3 phosphate [cytosol_0]. ATP phosphohydrolase glycerol 3 phosphate importing, no gene assigned. PROTEIN_ASSOCIATION:C1R06.fsa_assembly.RAST.CDS.269
- ATP [cytosol_0] + H2O [cytosol_0] + Urea [extracellular space] → H plus [cytosol_0] + ADP [cytosol_0] + Phosphate [cytosol_0] + Urea [cytosol_0]. Urea ABC transport, no gene assigned. PROTEIN_ASSOCIATION:((C1R06.fsa_assembly.RAST.CDS.3354 or C1R06.fsa_assembly.RAST.CDS.880) or (C1R06.fsa_assembly.RAST.CDS.881 or C1R06.fsa_assembly.RAST.CDS.3353) or (C1R06.fsa_assembly.RAST.CDS.3356 or C1R06.fsa_assembly.RAST.CDS.878) or (C1R06.fsa_assembly.RAST.CDS.879 or C1R06.fsa_assembly.RAST.CDS.3355) or (C1R06.fsa_assembly.RAST.CDS.877 or C1R06.fsa_assembly.RAST.CDS.3357))
- ATP [cytosol_0] + H2O [cytosol_0] + L Leucine [extracellular space] → H plus [cytosol_0] + ADP [cytosol_0] + Phosphate [cytosol_0] + L Leucine [cytosol_0]. nonpolar amino acid transporting ATPase, no gene assigned. PROTEIN_ASSOCIATION:(C1R06.fsa_assembly.RAST.CDS.115 or C1R06.fsa_assembly.RAST.CDS.118 or C1R06.fsa_assembly.RAST.CDS.116 or C1R06.fsa_assembly.RAST.CDS.117 or C1R06.fsa_assembly.RAST.CDS.114)
- ATP [cytosol_0] + H2O [cytosol_0] + Cys Gly [extracellular space] → H plus [cytosol_0] + ADP [cytosol_0] + Phosphate [cytosol_0] + Cys Gly [cytosol_0]. oligopeptide transporting ATPase, no gene assigned. PROTEIN_ASSOCIATION:(C1R06.fsa_assembly.RAST.CDS.2665 or C1R06.fsa_assembly.RAST.CDS.2663 or C1R06.fsa_assembly.RAST.CDS.2661)
- NH3 [extracellular space] ⇌ NH3 [cytosol_0]. TRANS RXN 173ce, no gene assigned. PROTEIN_ASSOCIATION:(C1R06.fsa_assembly.RAST.CDS.971 or C1R06.fsa_assembly.RAST.CDS.1800 or C1R06.fsa_assembly.RAST.CDS.1805 or C1R06.fsa_assembly.RAST.CDS.2588 or C1R06.fsa_assembly.RAST.CDS.2332)
- ATP [cytosol_0] + H2O [cytosol_0] + Ni2 plus [extracellular space] → H plus [cytosol_0] + ADP [cytosol_0] + Phosphate [cytosol_0] + Ni2 plus [cytosol_0]. nickel transport via ABC system, no gene assigned. PROTEIN_ASSOCIATION:((C1R06.fsa_assembly.RAST.CDS.2662 or C1R06.fsa_assembly.RAST.CDS.3797 or C1R06.fsa_assembly.RAST.CDS.2906) or (C1R06.fsa_assembly.RAST.CDS.2834 or C1R06.fsa_assembly.RAST.CDS.2908 or C1R06.fsa_assembly.RAST.CDS.2664) or C1R06.fsa_assembly.RAST.CDS.2907)
- ATP [cytosol_0] + H2O [cytosol_0] + hexanesulfonate [extracellular space] → H plus [cytosol_0] + ADP [cytosol_0] + Phosphate [cytosol_0] + hexanesulfonate [cytosol_0]. hexanesulfonate transport via ABC system, no gene assigned. PROTEIN_ASSOCIATION:C1R06.fsa_assembly.RAST.CDS.432
- fe3 [extracellular space] → fe3 [cytosol_0]. TRANS RXNBWI 115528ce, no gene assigned. PROTEIN_ASSOCIATION:(C1R06.fsa_assembly.RAST.CDS.2632 and C1R06.fsa_assembly.RAST.CDS.2631)
- ATP [cytosol_0] + H2O [cytosol_0] + L Histidine [extracellular space] → H plus [cytosol_0] + ADP [cytosol_0] + Phosphate [cytosol_0] + L Histidine [cytosol_0]. ATP phosphohydrolase polar amino acid importing, no gene assigned. PROTEIN_ASSOCIATION:C1R06.fsa_assembly.RAST.CDS.931
- ATP [cytosol_0] + H2O [cytosol_0] + ethanesulfonate [extracellular space] → H plus [cytosol_0] + ADP [cytosol_0] + Phosphate [cytosol_0] + ethanesulfonate [cytosol_0]. ethanesulfonate transport via ABC system, no gene assigned. PROTEIN_ASSOCIATION:C1R06.fsa_assembly.RAST.CDS.432
- ATP [cytosol_0] + H2O [cytosol_0] + Taurine [extracellular space] → H plus [cytosol_0] + ADP [cytosol_0] + Phosphate [cytosol_0] + Taurine [cytosol_0]. ATP phosphohydrolase taurine importing, no gene assigned. PROTEIN_ASSOCIATION:(C1R06.fsa_assembly.RAST.CDS.432 or (C1R06.fsa_assembly.RAST.CDS.1334 or C1R06.fsa_assembly.RAST.CDS.440) or (C1R06.fsa_assembly.RAST.CDS.1333 or C1R06.fsa_assembly.RAST.CDS.439) or (C1R06.fsa_assembly.RAST.CDS.1332 or C1R06.fsa_assembly.RAST.CDS.438))
- ATP [cytosol_0] + H2O [cytosol_0] + Putrescine [extracellular space] → H plus [cytosol_0] + ADP [cytosol_0] + Phosphate [cytosol_0] + Putrescine [cytosol_0]. putrescine transport via ABC system, no gene assigned. PROTEIN_ASSOCIATION:((C1R06.fsa_assembly.RAST.CDS.3152 and C1R06.fsa_assembly.RAST.CDS.3151 and C1R06.fsa_assembly.RAST.CDS.3153) or (C1R06.fsa_assembly.RAST.CDS.234 or C1R06.fsa_assembly.RAST.CDS.3340) or (C1R06.fsa_assembly.RAST.CDS.235 or C1R06.fsa_assembly.RAST.CDS.2454 or C1R06.fsa_assembly.RAST.CDS.3341) or C1R06.fsa_assembly.RAST.CDS.232 or (C1R06.fsa_assembly.RAST.CDS.3338 or C1R06.fsa_assembly.RAST.CDS.233) or (C1R06.fsa_assembly.RAST.CDS.3158 or C1R06.fsa_assembly.RAST.CDS.3150))
- ATP [cytosol_0] + H2O [cytosol_0] + Heme [extracellular space] → H plus [cytosol_0] + ADP [cytosol_0] + Phosphate [cytosol_0] + Heme [cytosol_0]. Heme transport via ABC system, no gene assigned. PROTEIN_ASSOCIATION:(C1R06.fsa_assembly.RAST.CDS.1013 or C1R06.fsa_assembly.RAST.CDS.1015 or C1R06.fsa_assembly.RAST.CDS.1012 or C1R06.fsa_assembly.RAST.CDS.1014)
- Fe2 plus [cytosol_0] ⇌ Fe2 plus [extracellular space]. iron II transport via diffusion extracellular to periplasm, no gene assigned. PROTEIN_ASSOCIATION:(C1R06.fsa_assembly.RAST.CDS.2633 or C1R06.fsa_assembly.RAST.CDS.148)
- ATP [cytosol_0] + H2O [cytosol_0] + Maltose [extracellular space] → H plus [cytosol_0] + ADP [cytosol_0] + Phosphate [cytosol_0] + Maltose [cytosol_0]. TRANS RXNAVI 26732cebrachyexpCPD 3609, no gene assigned. PROTEIN_ASSOCIATION:(C1R06.fsa_assembly.RAST.CDS.268 or C1R06.fsa_assembly.RAST.CDS.267)
- ATP [cytosol_0] + H2O [cytosol_0] + Isethionate [extracellular space] → H plus [cytosol_0] + ADP [cytosol_0] + Phosphate [cytosol_0] + Isethionate [cytosol_0]. Isethionate transport via ABC system, no gene assigned. PROTEIN_ASSOCIATION:C1R06.fsa_assembly.RAST.CDS.432
- ATP [cytosol_0] + H2O [cytosol_0] + butanesulfonate [extracellular space] → H plus [cytosol_0] + ADP [cytosol_0] + Phosphate [cytosol_0] + butanesulfonate [cytosol_0]. butanesulfonate transport via ABC system, no gene assigned. PROTEIN_ASSOCIATION:C1R06.fsa_assembly.RAST.CDS.432
- ATP [cytosol_0] + H2O [cytosol_0] + BET [extracellular space] → H plus [cytosol_0] + ADP [cytosol_0] + Phosphate [cytosol_0] + BET [cytosol_0]. Glycine betaine transport via ABC system, no gene assigned. PROTEIN_ASSOCIATION:((C1R06.fsa_assembly.RAST.CDS.3676 or C1R06.fsa_assembly.RAST.CDS.1267 or C1R06.fsa_assembly.RAST.CDS.1512) or (C1R06.fsa_assembly.RAST.CDS.3677 or C1R06.fsa_assembly.RAST.CDS.1513 or C1R06.fsa_assembly.RAST.CDS.1266) or (C1R06.fsa_assembly.RAST.CDS.1514 or C1R06.fsa_assembly.RAST.CDS.1265 or C1R06.fsa_assembly.RAST.CDS.3675 or C1R06.fsa_assembly.RAST.CDS.3674))
- ATP [cytosol_0] + H2O [cytosol_0] + Sulfate [extracellular space] → H plus [cytosol_0] + ADP [cytosol_0] + Phosphate [cytosol_0] + Sulfate [cytosol_0]. sulfate transporting ATPase, no gene assigned. PROTEIN_ASSOCIATION:C1R06.fsa_assembly.RAST.CDS.4135
- ATP [cytosol_0] + H2O [cytosol_0] + fe3 [extracellular space] → H plus [cytosol_0] + ADP [cytosol_0] + Phosphate [cytosol_0] + fe3 [cytosol_0]. ATP phosphohydrolase ferric ion transporting, no gene assigned. PROTEIN_ASSOCIATION:Unknown
- ATP [cytosol_0] + H2O [cytosol_0] + L Proline [extracellular space] → H plus [cytosol_0] + ADP [cytosol_0] + Phosphate [cytosol_0] + L Proline [cytosol_0]. nonpolar amino acid transporting ATPase, no gene assigned. PROTEIN_ASSOCIATION:((C1R06.fsa_assembly.RAST.CDS.1512 or C1R06.fsa_assembly.RAST.CDS.3676 or C1R06.fsa_assembly.RAST.CDS.1267) or (C1R06.fsa_assembly.RAST.CDS.1513 or C1R06.fsa_assembly.RAST.CDS.3677 or C1R06.fsa_assembly.RAST.CDS.1266) or (C1R06.fsa_assembly.RAST.CDS.1265 or C1R06.fsa_assembly.RAST.CDS.3675 or C1R06.fsa_assembly.RAST.CDS.3674 or C1R06.fsa_assembly.RAST.CDS.1514))
- ATP [cytosol_0] + H2O [cytosol_0] + Phosphonate [extracellular space] → H plus [cytosol_0] + ADP [cytosol_0] + Phosphate [cytosol_0] + Phosphonate [cytosol_0]. phosphonate transporting ATPase, no gene assigned. PROTEIN_ASSOCIATION:C1R06.fsa_assembly.RAST.CDS.3856
- Co2 plus [cytosol_0] ⇌ Co2 plus [extracellular space]. cobalt Co plus 2 transport via diffusion extracellular to periplasm, no gene assigned. PROTEIN_ASSOCIATION:C1R06.fsa_assembly.RAST.CDS.2487
- Cl [cytosol_0] ⇌ Cl [extracellular space]. chloride Cl 1 transport via diffusion extracellular to periplasm, no gene assigned. PROTEIN_ASSOCIATION:(C1R06.fsa_assembly.RAST.CDS.3235 or C1R06.fsa_assembly.RAST.CDS.3235)
- ATP [cytosol_0] + H2O [cytosol_0] + Hg2 plus [cytosol_0] → H plus [cytosol_0] + ADP [cytosol_0] + Phosphate [cytosol_0] + Hg2 plus [extracellular space]. Mercury Hg plus 2 ABC transporter periplasm, no gene assigned. PROTEIN_ASSOCIATION:(C1R06.fsa_assembly.RAST.CDS.2528 or C1R06.fsa_assembly.RAST.CDS.2274)
- ATP [cytosol_0] + H2O [cytosol_0] + L Cysteate [extracellular space] → H plus [cytosol_0] + ADP [cytosol_0] + Phosphate [cytosol_0] + L Cysteate [cytosol_0]. cysteate transport via ABC system, no gene assigned. PROTEIN_ASSOCIATION:C1R06.fsa_assembly.RAST.CDS.432
- ATP [cytosol_0] + H2O [cytosol_0] + MOPS [extracellular space] → H plus [cytosol_0] + ADP [cytosol_0] + Phosphate [cytosol_0] + MOPS [cytosol_0]. MOPS transport via ABC system, no gene assigned. PROTEIN_ASSOCIATION:C1R06.fsa_assembly.RAST.CDS.432
- ATP [cytosol_0] + H2O [cytosol_0] + Sulfoacetate [extracellular space] → H plus [cytosol_0] + ADP [cytosol_0] + Phosphate [cytosol_0] + Sulfoacetate [cytosol_0]. sulfoacetate transport via ABC system, no gene assigned. PROTEIN_ASSOCIATION:C1R06.fsa_assembly.RAST.CDS.432
- ATP [cytosol_0] + H2O [cytosol_0] + L Isoleucine [extracellular space] → H plus [cytosol_0] + ADP [cytosol_0] + Phosphate [cytosol_0] + L Isoleucine [cytosol_0]. nonpolar amino acid transporting ATPase, no gene assigned. PROTEIN_ASSOCIATION:(C1R06.fsa_assembly.RAST.CDS.115 or C1R06.fsa_assembly.RAST.CDS.118 or C1R06.fsa_assembly.RAST.CDS.116 or C1R06.fsa_assembly.RAST.CDS.117 or C1R06.fsa_assembly.RAST.CDS.114)
- ATP [cytosol_0] + H2O [cytosol_0] + Vitamin B12 [extracellular space] → H plus [cytosol_0] + ADP [cytosol_0] + Phosphate [cytosol_0] + Vitamin B12 [cytosol_0]. Vitamin ABC transport, no gene assigned. PROTEIN_ASSOCIATION:C1R06.fsa_assembly.RAST.CDS.2397
- ATP [cytosol_0] + H2O [cytosol_0] + methanesulfonate [extracellular space] → H plus [cytosol_0] + ADP [cytosol_0] + Phosphate [cytosol_0] + methanesulfonate [cytosol_0]. methanesulfonate transport via ABC system, no gene assigned. PROTEIN_ASSOCIATION:C1R06.fsa_assembly.RAST.CDS.432
- ATP [cytosol_0] + H2O [cytosol_0] + L Valine [extracellular space] → H plus [cytosol_0] + ADP [cytosol_0] + Phosphate [cytosol_0] + L Valine [cytosol_0]. nonpolar amino acid transporting ATPase, no gene assigned. PROTEIN_ASSOCIATION:(C1R06.fsa_assembly.RAST.CDS.115 or C1R06.fsa_assembly.RAST.CDS.118 or C1R06.fsa_assembly.RAST.CDS.116 or C1R06.fsa_assembly.RAST.CDS.117 or C1R06.fsa_assembly.RAST.CDS.114)
- Methanol [extracellular space] ⇌ Methanol [cytosol_0]. Methanol diffusion, no gene assigned. PROTEIN_ASSOCIATION:Unknown
- ATP [cytosol_0] + H2O [cytosol_0] + Ciliatine [extracellular space] → H plus [cytosol_0] + ADP [cytosol_0] + Phosphate [cytosol_0] + Ciliatine [cytosol_0]. 2 Aminoethylphosphonate transport via ABC system, no gene assigned. PROTEIN_ASSOCIATION:(C1R06.fsa_assembly.RAST.CDS.292 or C1R06.fsa_assembly.RAST.CDS.293)
- ATP [cytosol_0] + H2O [cytosol_0] + Calomide [extracellular space] → H plus [cytosol_0] + ADP [cytosol_0] + Phosphate [cytosol_0] + Calomide [cytosol_0]. Adenosylcobalamin transport via ABC system periplasm, no gene assigned. PROTEIN_ASSOCIATION:C1R06.fsa_assembly.RAST.CDS.2397
- ATP [cytosol_0] + H2O [cytosol_0] + Ala [extracellular space] → H plus [cytosol_0] + ADP [cytosol_0] + Phosphate [cytosol_0] + Ala [cytosol_0]. D alanyl D alanine DalaDala transport via ABC system periplasm, no gene assigned. PROTEIN_ASSOCIATION:(C1R06.fsa_assembly.RAST.CDS.2665 or C1R06.fsa_assembly.RAST.CDS.2663 or C1R06.fsa_assembly.RAST.CDS.2661)
- Pyridoxal [extracellular space] ⇌ Pyridoxal [cytosol_0]. Pyridoxal transport, no gene assigned. PROTEIN_ASSOCIATION:Unknown
- Niacin [extracellular space] ⇌ Niacin [cytosol_0]. Nicotinate transport Plasma membrane, no gene assigned. PROTEIN_ASSOCIATION:Unknown
- 1 2 Diacyl sn glycerol dioctadecanoyl [extracellular space] → 1 2 Diacyl sn glycerol dioctadecanoyl [cytosol_0]. 1 2 diacylglycerol transport via flipping periplasm to cytoplasm n C18 0, no gene assigned. PROTEIN_ASSOCIATION:Unknown
- ATP [cytosol_0] + H2O [cytosol_0] + Cu2 plus [cytosol_0] → H plus [cytosol_0] + ADP [cytosol_0] + Phosphate [cytosol_0] + Cu2 plus [extracellular space]. Copper transporting ATPase, no gene assigned. PROTEIN_ASSOCIATION:(I3M17.fsa_assembly.RAST.CDS.2538 or I3M17.fsa_assembly.RAST.CDS.4559 or I3M17.fsa_assembly.RAST.CDS.1090 or I3M17.fsa_assembly.RAST.CDS.2697)
- ATP [cytosol_0] + H2O [cytosol_0] + Cu2 plus [extracellular space] → H plus [cytosol_0] + ADP [cytosol_0] + Phosphate [cytosol_0] + Cu2 plus [cytosol_0]. Copper transport via ABC system, no gene assigned. PROTEIN_ASSOCIATION:(I3M17.fsa_assembly.RAST.CDS.4559 or I3M17.fsa_assembly.RAST.CDS.2697 or I3M17.fsa_assembly.RAST.CDS.1090 or I3M17.fsa_assembly.RAST.CDS.2538)
- ATP [cytosol_0] + H2O [cytosol_0] + Cu2 plus [cytosol_0] → H plus [cytosol_0] + ADP [cytosol_0] + Phosphate [cytosol_0] + Cu2 plus [extracellular space]. Copper transporting ATPase, no gene assigned. PROTEIN_ASSOCIATION:(C1R06.fsa_assembly.RAST.CDS.2274 or C1R06.fsa_assembly.RAST.CDS.664 or C1R06.fsa_assembly.RAST.CDS.2528)
- ATP [cytosol_0] + H2O [cytosol_0] + Cu2 plus [extracellular space] → H plus [cytosol_0] + ADP [cytosol_0] + Phosphate [cytosol_0] + Cu2 plus [cytosol_0]. Copper transport via ABC system, no gene assigned. PROTEIN_ASSOCIATION:(C1R06.fsa_assembly.RAST.CDS.2274 or C1R06.fsa_assembly.RAST.CDS.2528 or C1R06.fsa_assembly.RAST.CDS.664)
- ATP [cytosol_0] + H2O [cytosol_0] + Mg [extracellular space] → H plus [cytosol_0] + ADP [cytosol_0] + Phosphate [cytosol_0] + Mg [cytosol_0]. Mg2 plus importing ATPase, no gene assigned. PROTEIN_ASSOCIATION:Unknown
- Mg [cytosol_0] ⇌ Mg [extracellular space]. TRANS RXN 141ce, no gene assigned. PROTEIN_ASSOCIATION:C1R06.fsa_assembly.RAST.CDS.2487

Subsystem: Transport